# Two-component system - Rhizobium etli CIAT 652
KEGG pathway rec02020
Organism: Rhizobium etli CIAT 652 (Prokaryotes > Bacteria > Alphaproteobacteria > Rhizobium)
Projected from a reference pathway through KEGG orthologs, so not all of it need apply to this organism.
Class: Environmental Information Processing > Signal transduction

[Interactions and regulation (reference wiring, genes placed by orthology)]
* Orthophosphate is linked to phoR (relation type not given).
* phoR activates phoB by phosphorylation.
* phoB induces expression of phoA.
* Potassium cation is linked to RHECIAT_CH0003166 [envZ] (relation type not given).
* RHECIAT_CH0003166 [envZ] activates RHECIAT_CH0003167 [ompR] by phosphorylation.
* Potassium cation activates kdpD.
* kdpD activates kdpE by phosphorylation.
* kdpE induces expression of kdpA, kdpB and kdpC.
* RHECIAT_CH0003855 [tctE]/RHECIAT_PC0000510 [tctE] activates RHECIAT_PC0000511 [tctD]/RHECIAT_CH0003854 [tctD] by phosphorylation.
* RHECIAT_PC0000511 [tctD]/RHECIAT_CH0003854 [tctD] induces expression of RHECIAT_CH0003848 [tctA]/RHECIAT_CH0003666 [tctA], RHECIAT_CH0003849 [tctB]/RHECIAT_CH0003667 [tctB] and RHECIAT_CH0003850 [tctC]/RHECIAT_CH0003668 [tctC].
* glnD activates glnB.
* glnB activates ntrB.
* ntrB activates ntrC by phosphorylation.
* ntrC induces expression of glnA1 group (glnA1, glnA2, glnA3, glnII, RHECIAT_CH0001412 [glnA]).
* Nitrogen is linked to ntrB and ntrY (relation type not given).
* ntrY activates ntrX by phosphorylation.
* ntrX induces expression of nifA.
* Succinate/(S)-Malate/L-Aspartate is linked to dctB/RHECIAT_CH0003670 [dctB] (relation type not given).
* dctB/RHECIAT_CH0003670 [dctB] activates dctD/RHECIAT_CH0003669 [dctD] by phosphorylation.
* dctD/RHECIAT_CH0003669 [dctD] induces expression of dctA.
* chvG activates chvI by phosphorylation.
* The complex of cheA/RHECIAT_CH0003771 [cheA] + mcpCc group (mcpCc, mcpU, mcpAch1, mcpT, mcpE, mcpZch1, mcpZch2, mcpY, mcpV, mcpW, mcpBch, mcpAch2, mcpCb, mcpBc, RHECIAT_CH0000450 [mcp], RHECIAT_CH0001350 [mcp], RHECIAT_CH0000453 [mcp], RHECIAT_CH0003716 [mcp], RHECIAT_CH0003767 [mcp], RHECIAT_CH0003768 [mcp], RHECIAT_PC0000372 [mcp], RHECIAT_PC0000478 [mcp], RHECIAT_PC0000001 [mcp]) + cheW2 group (cheW2, cheW5, cheW1, cheW4, cheW3, RHECIAT_PB0000120 [cheW]) activates cheY1 group (cheY1, cheY2, cheY3, RHECIAT_CH0003579 [cheY]) and cheB1/cheB2 by phosphorylation.
* cheB1/cheB2 inhibits mcpCc group by demethylation.
* cheR2/cheR1 activates mcpCc group by methylation.
* RHECIAT_CH0001348 [divJ] activates celR2 and celR1 by phosphorylation.
* celR1 activates RHECIAT_CH0002542 [pleC]/RHECIAT_CH0001392 [pleC].
* celR1 indirectly inhibits RHECIAT_CH0002423 [cckA].
* RHECIAT_CH0002423 [cckA] activates RHECIAT_CH0003580 [chpT] by phosphorylation.
* RHECIAT_CH0003580 [chpT] inhibits RHECIAT_CH0003838 [cpdR]/RHECIAT_CH0004070 [cpdR] by phosphorylation.
* RHECIAT_CH0003580 [chpT] activates ctrA by phosphorylation.
* RHECIAT_CH0002542 [pleC]/RHECIAT_CH0001392 [pleC] activates celR2 by phosphorylation.
* celR2 is linked to 3',5'-Cyclic diGMP (relation type not given).
* Oxygen is linked to fixL (relation type not given).
* fixL activates fixJ by phosphorylation.
* fixJ induces expression of nifA and RHECIAT_CH0000134 [fixK].
* actS activates actR by phosphorylation.
* actR induces expression of cycM/RHECIAT_CH0002747 [CYC]/RHECIAT_PC0000287 [CYC], nifA, fbcF, fbcB, fbcC, fixN, fixO, fixQ, fixP, cydA and cydB.

[Genes]
* phoR (RHECIAT_CH0000582): phosphate regulon, two-component sensor histidine kinase protein [K07636; EC 2.7.13.3]
* phoB (RHECIAT_CH0000589): phosphate regulon, two-component response regulator protein [K07657]
* phoA (RHECIAT_CH0004389): alkaline phosphatase protein [K01077; EC 3.1.3.1]
* RHECIAT_CH0002186: putative metallophosphoesterase protein [K01113; EC 3.1.3.1]
* pstS (RHECIAT_CH0000584): phosphate ABC transporter, substrate-binding protein [K02040]
* RHECIAT_CH0003166: probable two-component sensor histidine kinase protein [K07638; EC 2.7.13.3]
* RHECIAT_CH0003167: probable two-component response regulator protein [K07659]
* degPch2 (RHECIAT_CH0001388): serine protease Do protein [K04771; EC 3.4.21.107]
* degPch1 (RHECIAT_CH0001196): serine protease Do protein [K04771; EC 3.4.21.107]
* degPch3 (RHECIAT_CH0002938): serine protease Do protein [K04771; EC 3.4.21.107]
* RHECIAT_CH0003305: hypothetical protein [K04771; EC 3.4.21.107]
* RHECIAT_CH0001401: probable protein secretion protein, HlyD family [K07799]
* RHECIAT_CH0002220: putative cation efflux system protein [K07798]
* RHECIAT_CH0002219: probable cation efflux system protein (heavy metal efflux pump), CzcA family [K07787]
* flaCa (RHECIAT_PA0000314): flagellin C protein [K02406]
* flaCch6 (RHECIAT_CH0004406): flagellin C protein [K02406]
* flaCch1 (RHECIAT_CH0000747): flagellin C protein [K02406]
* flaCch2 (RHECIAT_CH0000748): flagellin C protein [K02406]
* flaCch3 (RHECIAT_CH0000749): flagellin C protein [K02406]
* flaCch4 (RHECIAT_CH0000750): flagellin C protein [K02406]
* flaCch5 (RHECIAT_CH0002958): flagellin C protein [K02406]
* motA (RHECIAT_CH0000731): chemotaxis motility protein [K02556]
* kdpD (RHECIAT_PA0000208): two-component sensor histidine kinase protein (probably regulates osmosensitive potassium channel) [K07646; EC 2.7.13.3]
* kdpE (RHECIAT_PA0000207): two-component response regulator protein (probably regulates osmosensitive potassium channel) [K07667]
* kdpA (RHECIAT_PA0000211): potassium-transporting ATPase protein, A chain [K01546]
* kdpB (RHECIAT_PA0000210): potassium-transporting ATPase protein, B chain [K01547; EC 7.2.2.6]
* kdpC (RHECIAT_PA0000209): potassium-transporting ATPase protein, C chain [K01548]
* RHECIAT_CH0003855: probable two-component sensor histidine kinase protein [K07649; EC 2.7.13.3]
* RHECIAT_PC0000510: probable two-component sensor histidine kinase protein [K07649; EC 2.7.13.3]
* RHECIAT_PC0000511: probable two-component response regulator protein [K07774]
* RHECIAT_CH0003854: probable two-component response regulator protein [K07774]
* RHECIAT_CH0003848: hypothetical conserved membrane protein [K07793]
* RHECIAT_CH0003666: hypothetical conserved protein [K07793]
* RHECIAT_CH0003849: hypothetical conserved protein [K07794]
* RHECIAT_CH0003667: hypothetical conserved protein [K07794]
* RHECIAT_CH0003850: hypothetical conserved protein [K07795]
* RHECIAT_CH0003668: hypothetical conserved protein [K07795]
* RHECIAT_CH0001634: probable cytochrome c oxidase protein [K02259; EC 1.17.99.9]
* dnaA (RHECIAT_CH0000397): chromosomal replication initiator protein [K02313]
* RHECIAT_CH0003726: hypothetical conserved protein [K14205; EC 2.3.2.3]
* chvG (RHECIAT_CH0000036): two-component sensor histidine kinase protein [K14980; EC 2.7.13.3]
* chvI (RHECIAT_CH0000037): two-component response regulator protein [K14981]
* citE (RHECIAT_CH0004378): citrate lyase protein, beta subunit [K01644; EC 4.1.3.34]
* RHECIAT_CH0001812: probable two-component response regulator protein [K07684]
* RHECIAT_CH0004289: probable transcriptional regulator protein, LuxR family [K07782]
* RHECIAT_PC0000237: probable transcriptional regulator protein, LuxR family [K07782]
* RHECIAT_CH0000704: putative transcriptional regulator protein, LuxR family [K07782]
* ampC (RHECIAT_CH0003435): beta-lactamase protein [K01467; EC 3.5.2.6]
* RHECIAT_CH0001361: probable fatty acid desaturase protein [K10255; EC 1.14.19.23, 1.14.19.45]
* pilA (RHECIAT_CH0000247): pilus subunit protein [K02651]
* RHECIAT_CH0004033: putative pilus component protein [K02651]
* cpaB (RHECIAT_CH0000249): pilus assembly protein [K02279]
* cpaC (RHECIAT_CH0000250): pilus assembly secretion protein [K02280]
* cpaE (RHECIAT_CH0000252): pilus assembly, two-component response regulator protein [K02282]
* cpaF (RHECIAT_CH0000253): pilus assembly secretion ATP-binding protein [K02283; EC 7.4.2.8]
* RHECIAT_CH0000254: probable pilus assembly protein [K12510]
* tadC (RHECIAT_CH0000255): pilus component protein [K12511]
* glnD (RHECIAT_CH0000427): [protein-PII] uridylyltransferase protein [K00990; EC 2.7.7.59]
* glnB (RHECIAT_CH0002154): nitrogen regulatory protein P-II [K04751]
* ntrB (RHECIAT_CH0002045): two-component sensor histidine kinase nitrogen regulation protein [K07708; EC 2.7.13.3]
* ntrC (RHECIAT_CH0002046): two-component response regulator nitrogen regulation protein [K07712]
* glnA1 (RHECIAT_CH0000787): glutamine synthetase protein [K01915; EC 6.3.1.2]
* RHECIAT_CH0001412: probable glutamine synthetase protein [K01915; EC 6.3.1.2]
* glnA2 (RHECIAT_CH0002153): glutamine synthetase protein [K01915; EC 6.3.1.2]
* glnA3 (RHECIAT_CH0003038): glutamine synthetase protein [K01915; EC 6.3.1.2]
* glnII (RHECIAT_CH0003263): glutamine synthetase II protein [K01915; EC 6.3.1.2]
* ntrY (RHECIAT_CH0002063): two-component sensor histidine kinase nitrogen regulation protein [K13598; EC 2.7.13.3]
* ntrX (RHECIAT_CH0002064): two-component response regulator nitrogen regulation protein [K13599]
* nifA (RHECIAT_PB0000272): nitrogen fixation transcriptional regulator protein, NifA [K02584]
* phbAch (RHECIAT_CH0004306): acetyl-CoA acetyltransferase protein [K00626; EC 2.3.1.9]
* fadA (RHECIAT_CH0000631): acetyl-CoA C-acyltransferase protein (3-ketoacyl-CoA thiolase) [K00626; EC 2.3.1.9]
* phbAc (RHECIAT_PC0000019): acetyl-CoA acetyltransferase protein [K00626; EC 2.3.1.9]
* RHECIAT_CH0003670: probable two-component sensor histidine kinase protein [K10125; EC 2.7.13.3]
* dctB (RHECIAT_CH0003139): two-component sensor histidine kinase protein regulating C4-dicarboxylate transport system [K10125; EC 2.7.13.3]
* dctD (RHECIAT_CH0003140): two-component response regulator protein regulating C4-dicarboxylate transport system [K10126]
* RHECIAT_CH0003669: probable two-component response regulator protein [K10126]
* dctA (RHECIAT_CH0003138): C4-dicarboxylate transporter protein [K11103]
* rpoNb (RHECIAT_PB0000262): RNA polymerase sigma factor protein (sigma-54) [K03092]
* rpoNch (RHECIAT_CH0000446): RNA polymerase sigma factor protein (sigma-54) [K03092]
* cheR2 (RHECIAT_CH0003765): methyl-accepting chemotaxis protein O-methyltransferase protein [K00575; EC 2.1.1.80]
* cheR1 (RHECIAT_CH0000718): methyl-accepting chemotaxis protein O-methyltransferase protein [K00575; EC 2.1.1.80]
* RHECIAT_CH0000450: probable methyl-accepting chemotaxis protein [K03406]
* RHECIAT_CH0001350: putative methyl-accepting chemotaxis protein [K03406]
* mcpU (RHECIAT_CH0001004): methyl-accepting chemotaxis protein [K03406]
* mcpAch1 (RHECIAT_CH0000601): methyl-accepting chemotaxis protein [K03406]
* RHECIAT_CH0000453: probable methyl-accepting chemotaxis protein [K03406]
* mcpT (RHECIAT_CH0000481): methyl-accepting chemotaxis protein [K03406]
* mcpE (RHECIAT_CH0000713): methyl-accepting chemotaxis protein [K03406]
* mcpZch1 (RHECIAT_CH0000790): methyl-accepting chemotaxis protein [K03406]
* mcpZch2 (RHECIAT_CH0000791): methyl-accepting chemotaxis protein [K03406]
* mcpY (RHECIAT_CH0001246): methyl-accepting chemotaxis protein [K03406]
* mcpV (RHECIAT_CH0002655): methyl-accepting chemotaxis protein [K03406]
* mcpW (RHECIAT_CH0002980): methyl-accepting chemotaxis protein [K03406]
* RHECIAT_CH0003716: probable methyl-accepting chemotaxis protein [K03406]
* RHECIAT_CH0003767: putative methyl-accepting chemotaxis protein [K03406]
* RHECIAT_CH0003768: putative methyl-accepting chemotaxis protein [K03406]
* mcpBch (RHECIAT_CH0003769): methyl accepting chemotaxis protein [K03406]
* mcpAch2 (RHECIAT_CH0004135): methyl-accepting chemotaxis protein [K03406]
* mcpCb (RHECIAT_PB0000151): methyl-accepting chemotaxis protein [K03406]
* RHECIAT_PC0000372: probable methyl-accepting chemotaxis protein [K03406]
* RHECIAT_PC0000478: putative methyl-accepting chemotaxis protein [K03406]
* mcpBc (RHECIAT_PC0000497): methyl-accepting chemotaxis protein [K03406]
* RHECIAT_PC0000001: probable methyl accepting chemotaxis protein [K03406]
* mcpCc (RHECIAT_PC0000675): methyl accepting chemotaxis protein [K05874]
* cheW2 (RHECIAT_CH0002981): chemotaxis signal transduction protein [K03408]
* cheW5 (RHECIAT_CH0004134): chemotaxis signal transduction protein [K03408]
* cheW1 (RHECIAT_CH0000717): chemotaxis signal transduction protein [K03408]
* cheW4 (RHECIAT_CH0003770): chemotaxis signal transduction protein [K03408]
* cheW3 (RHECIAT_CH0003766): chemotaxis signal transduction protein [K03408]
* RHECIAT_PB0000120: hypothetical conserved protein [K03408]
* cheA (RHECIAT_CH0000716): chemotaxis two-component sensor histidine kinase protein [K03407; EC 2.7.13.3]
* RHECIAT_CH0003771: putative chemotaxis two-component sensor histidine kinase protein [K03407; EC 2.7.13.3]
* RHECIAT_CH0003579: probable two-component response regulator protein [K03413]
* cheY1 (RHECIAT_CH0000715): chemotaxis two-component response regulator protein [K03413]
* cheY2 (RHECIAT_CH0000720): chemotaxis two-component response regulator protein [K03413]
* cheY3 (RHECIAT_CH0003772): chemotaxis two-component response regulator protein [K03413]
* cheB1 (RHECIAT_CH0000719): chemotaxis-specific methylesterase protein [K03412; EC 3.1.1.61, 3.5.1.44]
* cheB2 (RHECIAT_CH0003764): chemotaxis-specific methylesterase protein [K03412; EC 3.1.1.61, 3.5.1.44]
* RHECIAT_CH0002542: probable two-component sensor histidine kinase protein [K07716; EC 2.7.13.3]
* RHECIAT_CH0001392: probable two-component sensor histidine kinase protein [K07716; EC 2.7.13.3]
* celR2 (RHECIAT_CH0001706): two-component response regulator protein [K02488; EC 2.7.7.65]
* RHECIAT_CH0001348: probable two-component sensor histidine kinase protein [K11357; EC 2.7.13.3]
* celR1 (RHECIAT_CH0001705): two-component response regulator protein [K11443]
* RHECIAT_CH0002423: probable two-component sensor histidine kinase/response regulator hybrid protein [K13587; EC 2.7.13.3]
* RHECIAT_CH0003580: hypothetical conserved protein [K13588]
* ctrA (RHECIAT_CH0003578): two-component response regulator protein controls chromosomal replication initiation [K13584]
* RHECIAT_CH0003838: probable two-component response regulator protein [K13589]
* RHECIAT_CH0004070: probable two-component response regulator protein [K13589]
* fixL (RHECIAT_CH0000130): two-component sensor histidine kinase nitrogen regulation protein [K14986; EC 2.7.13.3]
* fixJ (RHECIAT_CH0000131): two-component response regulator nitrogen regulation protein [K14987]
* RHECIAT_CH0000134: putative nitrogen fixation transcriptional regulator protein [K15861]
* glsA (RHECIAT_CH0002407): glutaminase protein [K01425; EC 3.5.1.2]
* actS (RHECIAT_CH0000059): two-component sensor histidine kinase protein [K15011; EC 2.7.13.3]
* actR (RHECIAT_CH0000058): two-component response regulator protein [K15012]
* fbcF (RHECIAT_CH0003197): ubiquinol-cytochrome c reductase protein, iron-sulfur subunit [K00411; EC 7.1.1.8]
* fbcB (RHECIAT_CH0003196): ubiquinol-cytochrome c reductase protein, cytochrome b subunit [K00412]
* fbcC (RHECIAT_CH0003195): ubiquinol-cytochrome c reductase protein, cytochrome c1 subunit [K00413]
* RHECIAT_CH0002747: probable cytochrome c protein [K08738]
* cycM (RHECIAT_CH0000171): cytochrome c protein [K08738]
* RHECIAT_PC0000287: putative cytochrome c protein, class I [K08738]
* fixN (RHECIAT_PB0000331): cytochrome C oxidase protein, FixN chain [K00404; EC 7.1.1.9]
* fixO (RHECIAT_PB0000330): cytochrome c oxidase protein, FixO chain [K00405]
* fixQ (RHECIAT_PB0000329): cytochrome c oxidase protein, FixQ chain [K00407]
* fixP (RHECIAT_PB0000328): cytochrome c oxidase protein, FixP chain (cbb3-type subunit III) [K00406]
* cydA (RHECIAT_PC0000175): cytochrome bd ubiquinol oxidase protein, subunit I [K00425; EC 7.1.1.7]
* cydB (RHECIAT_PC0000174): cytochrome bd ubiquinol oxidase protein, subunit II [K00426; EC 7.1.1.7]
* pssN (RHECIAT_CH0003475): exopolysaccharide export protein [K01991]
* RHECIAT_CH0001630: probable polysaccharide export protein [K01991]
* RHECIAT_PC0000259: probable exopolysaccharide biosynthesis/export protein [K01991]
* RHECIAT_CH0004218: probable tyrosine phosphatase protein [K25307; EC 3.1.3.48]
* exoP (RHECIAT_CH0001631): non-specific protein-tyrosine kinase (lipopolysaccharide biosynthesis) protein [K16692; EC 2.7.10.3]
* RHECIAT_CH0000271: probable carboxymethyl cellulase protein [K01179; EC 3.2.1.4]
* RHECIAT_CH0000076: putative polysaccharide degradation protein [K01179; EC 3.2.1.4]
